One subsystem of akk_GCF_018847015.1 (Zhangjyfree/fast-mic-manuscript), a genome-scale metabolic model of an organism or community that the file does not name: 6 reactions and 6 genes.

reaction | equation | compartment | EC | gene rule | PMID
Phosphoenolpyruvate:UDP-N-acetyl-D-glucosamine 1-carboxyvinyl-transferase | Phosphoenolpyruvate + UDP-N-acetylglucosamine -> Phosphate + UDP-N-acetylglucosamine enolpyruvate | cytosol | 2.5.1.7 | NZ_CP072018_1_2293 | -
D-AlanineD-Alanine ligase (ADP-forming) | ATP + 2 D-Alanine -> Phosphate + H+ + ADP + Ala-Ala | cytosol | 6.3.2.4 | NZ_CP072018_1_778 | -
UDP-N-acetylmuramoyl-L-alanyl-D-glutamyl-L-lysine:alanyl-D-alanine ligase (ADP-forming) | ATP + Ala-Ala + UDP-N-acetylmuramoyl-L-alanyl-D-glutamyl-L-lysine -> Phosphate + H+ + ADP + UDP-N-acetylmuramoyl-L-alanyl-D-glutamyl-L-lysyl-D-alanyl-D-alanine | cytosol | 6.3.2.10 | NZ_CP072018_1_771 | -
UDP-N-acetylmuramoyl-L-alanyl-D-glutamyl-meso-2,6-diaminoheptanedioate:D-alanyl-D-alanine ligase(ADP-forming) | ATP + Ala-Ala + UDP-N-acetylmuramoyl-L-alanyl-D-gamma-glutamyl-meso-2-6-diaminopimelate -> Phosphate + H+ + ADP + UDP-N-acetylmuramoyl-L-alanyl-D-glutamyl-6-carboxy-L-lysyl-D-alanyl- D-alanine | cytosol | 6.3.2.10 | NZ_CP072018_1_771 | -
UDP-N-acetylmuramoyl-L-alanyl-D-glutamate:(L)-meso-2,6-diaminoheptanedioate gamma-ligase (ADP-forming) | ATP + meso-2,6-Diaminopimelate + UDP-N-acetylmuramoyl-L-alanyl-D-glutamate -> Phosphate + H+ + ADP + UDP-N-acetylmuramoyl-L-alanyl-D-gamma-glutamyl-meso-2-6-diaminopimelate | cytosol | 6.3.2.13 | NZ_CP072018_1_770 | -
UDP-N-acetylmuramate:L-alanine ligase (ADP-forming) | ATP + L-Alanine + UDP-MurNAc -> Phosphate + H+ + ADP + UDP-N-acetylmuramoyl-L-alanine | cytosol | 6.3.2.8 | NZ_CP072018_1_777 or NZ_CP072018_1_803 | -

Subsystem: UDP-N-acetylmuramoyl-pentapeptide biosynthesis III (meso-diaminopimelate containing)